Propanoate metabolism in Bacillus cereus ATCC 10987
Subsystem of AGORA2 Bacillus cereus ATCC 10987, a genome-scale metabolic model of Bacillus cereus ATCC 10987, version 2.01. It holds 15 reactions and 38 genes.

1. 2-Hydroxybutyrate:NAD+ Oxidoreductase (2HBO), EC 1.1.1.27
   2-Hydroxybutyrate + NAD+ <=> 2-Oxobutanoate + H+ + NADH  (cytosol)
   Genes: BCE_RS24665 or BCE_RS24025 or WP_011040814.1 or WP_000715326.1 or WP_000715338.1 or BCE_RS09920

2. 2-Oxobutanoate formate lyase (OBTFL), EC 2.3.1.54
   2-Oxobutanoate + CoA => Formate + Propanoyl-CoA  (cytosol)
   Genes: BCE_RS02970

3. 2-Methylcitrate Synthase (MCITS), EC 2.3.3.5
   H2O + Oxaloacetate + Propanoyl-CoA => 2-methylcitrate(3-) + CoA + H+  (cytosol)
   Genes: BCE_RS11625 or BCE_RS06230

4. 2-methylcitrate dehydratase (MCITD), EC 4.2.1.79
   2-methylcitrate(3-) => (Z)-but-2-ene-1,2,3-tricarboxylate + H2O  (cytosol)
   Genes: BCE_RS11630 or WP_000598149.1

5. 2-Methylisocitrate Dehydratase (MICITDr), EC 4.2.1.99
   (Z)-but-2-ene-1,2,3-tricarboxylate + H2O <=> (2S,3R)-3-hydroxybutane-1,2,3-tricarboxylate  (cytosol)
   Genes: BCE_RS17405

6. methylisocitrate lyase (MCITL2), EC 4.1.3.30
   (2S,3R)-3-hydroxybutane-1,2,3-tricarboxylate <=> Pyruvate + Succinate  (cytosol)
   Genes: BCE_RS11635 or WP_000312648.1

7. Malonyl CoA pyruvate carboxytransferase (MALCOAPYRCT)
   Malonyl-CoA + Pyruvate <=> Acetyl-CoA + Oxaloacetate  (cytosol)
   Genes: BCE_RS18830 or WP_000018853.1

8. S 2 Methyl 3 oxopropanoyl CoA pyruvate carboxyltransferase (PYRCT)
   (S)-methylmalonyl-CoA(5-) + Pyruvate <=> Oxaloacetate + Propanoyl-CoA  (cytosol)
   Genes: WP_000018853.1 or BCE_RS18830

9. Propanoyl-CoA:acetyl-CoA C-acyltransferase (PPCOACAT)
   choloyl-CoA(4-) + Propanoyl-CoA <=> 3alpha,7alpha,12alpha-trihydroxy-24-oxo-5beta-cholestan-26-oyl-CoA(4-) + CoA  (cytosol)
   Genes: WP_001084178.1

10. Phosphate acetyltransferase (PTA2), EC 2.3.1.8
   phosphate + Propanoyl-CoA => CoA + Propanoyl phosphate  (cytosol)
   Genes: BCE_RS26430 or WP_000067215.1

11. Propionate kinase (PPAKr), EC 2.7.2.1
   ADP + Propanoyl phosphate <=> ATP + Propionate  (cytosol)
   Genes: WP_000034576.1 or BCE_RS22815

12. Acetate Coenzyme A Ligase (ADP-Forming) (ACCOAL), EC 6.2.1.13
   ATP + CoA + Propionate => ADP + phosphate + Propanoyl-CoA  (cytosol)
   Genes: unknown gene and BCE_RS22940

13. Acetoacetyl Coenzyme A:Acetate Coa-Transferase (AACOAT), EC 6.2.1.16
   Acetoacetate + ATP + CoA => Acetoacetyl-CoA + AMP + Diphosphate  (cytosol)
   Genes: BCE_RS12430 and (WP_001055164.1 or BCE_RS16455 or BCE_RS05055 or BCE_RS17465 or BCE_RS22235 or WP_000980170.1 or WP_000281997.1 or WP_000414718.1 or BCE_RS06065)

14. ATP:branched-chain-fatty-acid 1-phosphotransferase (BFAPT)
   ATP + H+ + Isobutyrate, 2-Methylpropanoate <=> 2-Methylpropanoyl phosphate + ADP  (cytosol)
   Genes: WP_000448052.1 or WP_000692473.1

15. 3-Oxopropanoate:NADP+ oxidoreductase (decarboxylating, CoA-acetylating) (MMSAD5)
   CoA + 3-oxopropanoate + NADP+ <=> H+ + Malonyl-CoA + NADPH  (cytosol)
   Genes: WP_001290616.1 or BCE_RS12025 or WP_000414848.1 or BCE_RS18360